One subsystem of Path2Models BMID000000142250, a genome-scale metabolic model of Escherichia coli O55:H7 str. RM12579: 1 reaction and 1 gene.
The model assigns no subsystems; reactions are grouped by the KEGG pathway of their KEGG reaction, so a group may be only a fragment of its pathway. Arrows are two-way because the pipeline did not curate directions.

1. dTDPglucose 4,6-hydro-lyase, EC 4.2.1.46
   H2O + dTDP-4-dehydro-6-deoxy-alpha-D-glucose <=> dTDP-alpha-D-glucose  (intracellular)
   Genes: ECO55CA74_21985
   KEGG R06513

Subsystem: Biosynthesis of vancomycin group antibiotics